Pantothenate and CoA biosynthesis in Synechococcus elongatus PCC 7942 = FACHB-805
Subsystem of Synechococcus elongatus PCC 7942_GCF_000012525.1.seed (wupeng1998/PEAR), a genome-scale metabolic model of Synechococcus elongatus PCC 7942 = FACHB-805. It holds 15 reactions and 8 genes.
The model file names no subsystems; reactions are grouped by the subsystem or pathway that their identifiers have in BiGG, VMH, KEGG or MetaCyc, so a group may be only a fragment of its pathway.

reaction | equation | compartment | EC | gene rule | PMID
ATP:pantothenate 4'-phosphotransferase | ATP + PAN → ADP + H+ + 4-phosphopantothenate | cytosol | 2.7.1.33 | WP_011378198.1 | -
(R)-4'-Phosphopantothenate:L-cysteine ligase | CTP + L-Cysteine + 4-phosphopantothenate → PPi + CMP + 2 H+ + (R)-4'-Phosphopantothenoyl-L-cysteine | cytosol | 6.3.2.5 | WP_011377522.1 | -
N-[(R)-4'-Phosphopantothenoyl]-L-cysteine carboxy-lyase | H+ + (R)-4'-Phosphopantothenoyl-L-cysteine → CO2 + Phosphopantetheine | cytosol | 4.1.1.36 | WP_011377522.1 | -
ATP:pantetheine-4'-phosphate adenylyltransferase | ATP + Phosphopantetheine → PPi + Dephospho-CoA | cytosol | 2.7.7.3 | WP_011244398.1 | -
ATP:dephospho-CoA 3'-phosphotransferase | ATP + Dephospho-CoA → ADP + CoA + H+ | cytosol | 2.7.1.24 | WP_011243552.1 | -
(R)-4'-Phosphopantothenate:L-cysteine ligase | ATP + L-Cysteine + 4-phosphopantothenate → PPi + AMP + 2 H+ + (R)-4'-Phosphopantothenoyl-L-cysteine | cytosol | 6.3.2.5, 6.3.2.51 | WP_011377522.1 | -
ATP:pantothenate 4'-phosphotransferase | ATP + N-Pantothenoylcysteine → ADP + H+ + (R)-4'-Phosphopantothenoyl-L-cysteine | cytosol | 2.7.1.33 | WP_011378198.1 | -
(R)-Pantoate:NADP+ 2-oxidoreductase | NADP + Pantoate ⇌ NADPH + H+ + 2-Dehydropantoate | cytosol | 1.1.1.169 | WP_011243595.1 | -
5,10-Methylenetetrahydrofolate:3-methyl-2-oxobutanoate hydroxymethyltransferase | H2O + 3-Methyl-2-oxobutanoate + 5-10-Methylenetetrahydrofolate ⇌ Tetrahydrofolate + 2-Dehydropantoate | cytosol | 2.1.2.11 | WP_011244034.1 | -
ATP:pantothenate 4'-phosphotransferase | ATP + Pantetheine → ADP + H+ + Phosphopantetheine | cytosol | 2.7.1.33, 2.7.1.34 | WP_011378198.1 | -
2,3-Dihydroxy-3-methylbutanoate:NADP+ oxidoreductase (isomerizing) | NADPH + H+ + ALCTT ⇌ NADP + 2,3-Dihydroxy-isovalerate | cytosol | 1.1.1.86 | WP_011243595.1 or WP_039755692.1 | -
2,3-Dihydroxy-3-methylbutanoate hydro-lyase | 2,3-Dihydroxy-isovalerate → H2O + 3-Methyl-2-oxobutanoate | cytosol | 4.2.1.9 | WP_011243210.1 | -
CoA:apo-[acyl-carrier-protein] pantetheinephosphotransferase | CoA + apo-ACP → Adenosine 3-5-bisphosphate + ACP | cytosol | 2.7.8.-, 2.7.8.7 | - | -
ATP:(R)-pantoate 4-phosphotransferase | ATP + Pantoate → ADP + H+ + (2R)-2-hydroxy-3,3-dimethyl-4-(phosphonatooxy)butanoate | cytosol | 2.7.1.169 | - | -
(R)-4-phosphopantoate:beta-alanine ligase (AMP-forming) | (2R)-2-hydroxy-3,3-dimethyl-4-(phosphonatooxy)butanoate + ATP + beta-Alanine → PPi + AMP + 2 H+ + 4-phosphopantothenate | cytosol | 6.3.2.36 | - | -